Phosphatidate phosphatase PPAPDC1B (gene PPAPDC1B, UniProt Q8NEB5, HMDBP07324, locus 8p11.23); also called Phosphatidic acid phosphatase type 2 domain-containing protein 1B (part 9 of 11)

Organism: Homo sapiens

Associated metabolites:
PA(22:6(4Z,7Z,10Z,13Z,16Z,19Z)/18:2(9Z,12Z)); PA(22:6(4Z,7Z,10Z,13Z,16Z,19Z)/18:3(10,12,15)-OH(9)); PA(22:6(4Z,7Z,10Z,13Z,16Z,19Z)/18:3(6Z,9Z,12Z)); PA(22:6(4Z,7Z,10Z,13Z,16Z,19Z)/18:3(9,11,15)-OH(13)); PA(22:6(4Z,7Z,10Z,13Z,16Z,19Z)/18:3(9Z,12Z,15Z)); PA(22:6(4Z,7Z,10Z,13Z,16Z,19Z)/18:4(6Z,9Z,12Z,15Z)); PA(22:6(4Z,7Z,10Z,13Z,16Z,19Z)/20:0); PA(22:6(4Z,7Z,10Z,13Z,16Z,19Z)/20:1(11Z)); PA(22:6(4Z,7Z,10Z,13Z,16Z,19Z)/20:2(11Z,14Z)); PA(22:6(4Z,7Z,10Z,13Z,16Z,19Z)/20:3(5Z,11Z,14Z)-O(8,9)); PA(22:6(4Z,7Z,10Z,13Z,16Z,19Z)/20:3(5Z,8Z,11Z)); PA(22:6(4Z,7Z,10Z,13Z,16Z,19Z)/20:3(5Z,8Z,11Z)-O(14R,15S)); PA(22:6(4Z,7Z,10Z,13Z,16Z,19Z)/20:3(5Z,8Z,14Z)-O(11S,12R)); PA(22:6(4Z,7Z,10Z,13Z,16Z,19Z)/20:3(6,8,11)-OH(5)); PA(22:6(4Z,7Z,10Z,13Z,16Z,19Z)/20:3(8Z,11Z,14Z)); PA(22:6(4Z,7Z,10Z,13Z,16Z,19Z)/20:3(8Z,11Z,14Z)-2OH(5,6)); PA(22:6(4Z,7Z,10Z,13Z,16Z,19Z)/20:3(8Z,11Z,14Z)-O(5,6)); PA(22:6(4Z,7Z,10Z,13Z,16Z,19Z)/20:4(5E,8Z,12Z,14Z)-OH(11R)); PA(22:6(4Z,7Z,10Z,13Z,16Z,19Z)/20:4(5Z,7E,11Z,14Z)-OH(9)); PA(22:6(4Z,7Z,10Z,13Z,16Z,19Z)/20:4(5Z,8Z,10E,14Z)-OH(12S)); PA(22:6(4Z,7Z,10Z,13Z,16Z,19Z)/20:4(5Z,8Z,11Z,13E)+=O(15)); PA(22:6(4Z,7Z,10Z,13Z,16Z,19Z)/20:4(5Z,8Z,11Z,13E)-OH(15S)); PA(22:6(4Z,7Z,10Z,13Z,16Z,19Z)/20:4(5Z,8Z,11Z,14Z)); PA(22:6(4Z,7Z,10Z,13Z,16Z,19Z)/20:4(5Z,8Z,11Z,14Z)-OH(16R)); PA(22:6(4Z,7Z,10Z,13Z,16Z,19Z)/20:4(5Z,8Z,11Z,14Z)-OH(17)); PA(22:6(4Z,7Z,10Z,13Z,16Z,19Z)/20:4(5Z,8Z,11Z,14Z)-OH(18R)); PA(22:6(4Z,7Z,10Z,13Z,16Z,19Z)/20:4(5Z,8Z,11Z,14Z)-OH(19S)); PA(22:6(4Z,7Z,10Z,13Z,16Z,19Z)/20:4(5Z,8Z,11Z,14Z)-OH(20)); PA(22:6(4Z,7Z,10Z,13Z,16Z,19Z)/20:4(6E,8Z,11Z,13E)-2OH(5S,15S)); PA(22:6(4Z,7Z,10Z,13Z,16Z,19Z)/20:4(6E,8Z,11Z,14Z)+=O(5)); PA(22:6(4Z,7Z,10Z,13Z,16Z,19Z)/20:4(6E,8Z,11Z,14Z)-OH(5S)); PA(22:6(4Z,7Z,10Z,13Z,16Z,19Z)/20:4(6Z,8E,10E,14Z)-2OH(5S,12R)); PA(22:6(4Z,7Z,10Z,13Z,16Z,19Z)/20:4(7E,9E,11Z,13E)-3OH(5S,6R,15S)); PA(22:6(4Z,7Z,10Z,13Z,16Z,19Z)/20:4(8Z,11Z,14Z,17Z)); PA(22:6(4Z,7Z,10Z,13Z,16Z,19Z)/20:4(8Z,11Z,14Z,17Z)-2OH(5S,6R)); PA(22:6(4Z,7Z,10Z,13Z,16Z,19Z)/20:5(5Z,8Z,10E,14Z,17Z)-OH(12)); PA(22:6(4Z,7Z,10Z,13Z,16Z,19Z)/20:5(5Z,8Z,11Z,14Z,16E)-OH(18)); PA(22:6(4Z,7Z,10Z,13Z,16Z,19Z)/20:5(5Z,8Z,11Z,14Z,16E)-OH(18R)); PA(22:6(4Z,7Z,10Z,13Z,16Z,19Z)/20:5(5Z,8Z,11Z,14Z,17Z)); PA(22:6(4Z,7Z,10Z,13Z,16Z,19Z)/20:5(6E,8Z,11Z,14Z,17Z)-OH(5)); PA(22:6(4Z,7Z,10Z,13Z,16Z,19Z)/20:5(7Z,9Z,11E,13E,17Z)-3OH(5,6,15)); PA(22:6(4Z,7Z,10Z,13Z,16Z,19Z)/22:0); PA(22:6(4Z,7Z,10Z,13Z,16Z,19Z)/22:1(13Z)); PA(22:6(4Z,7Z,10Z,13Z,16Z,19Z)/22:2(13Z,16Z)); PA(22:6(4Z,7Z,10Z,13Z,16Z,19Z)/22:4(7Z,10Z,13Z,16Z)); PA(22:6(4Z,7Z,10Z,13Z,16Z,19Z)/22:5(4Z,7Z,10Z,13Z,16Z)); PA(22:6(4Z,7Z,10Z,13Z,16Z,19Z)/22:5(4Z,7Z,10Z,13Z,19Z)-O(16,17)); PA(22:6(4Z,7Z,10Z,13Z,16Z,19Z)/22:5(7Z,10Z,13Z,16Z,19Z)); PA(22:6(4Z,7Z,10Z,13Z,16Z,19Z)/22:6(4Z,7Z,10Z,12E,16Z,19Z)-OH(14)); PA(22:6(4Z,7Z,10Z,13Z,16Z,19Z)/22:6(4Z,7Z,10Z,13E,15E,19Z)-OH(17)); PA(22:6(4Z,7Z,10Z,13Z,16Z,19Z)/22:6(4Z,7Z,10Z,13Z,16Z,19Z)); PA(22:6(4Z,7Z,10Z,13Z,16Z,19Z)/22:6(4Z,7Z,11E,13Z,15E,19Z)-2OH(10S,17)); PA(22:6(4Z,7Z,10Z,13Z,16Z,19Z)/22:6(4Z,8Z,10Z,13Z,16Z,19Z)-OH(7)); PA(22:6(4Z,7Z,10Z,13Z,16Z,19Z)/22:6(5Z,7Z,10Z,13Z,16Z,19Z)-OH(4)); PA(22:6(4Z,7Z,10Z,13Z,16Z,19Z)/22:6(5Z,8E,10Z,13Z,15E,19Z)-2OH(7S, 17S)); PA(22:6(4Z,7Z,10Z,13Z,16Z,19Z)/24:0); PA(22:6(4Z,7Z,10Z,13Z,16Z,19Z)/24:1(15Z)); PA(22:6(4Z,7Z,10Z,13Z,16Z,19Z)/5-iso PGF2VI); PA(22:6(4Z,7Z,10Z,13Z,16Z,19Z)/6 keto-PGF1alpha); PA(22:6(4Z,7Z,10Z,13Z,16Z,19Z)/LTE4); PA(22:6(4Z,7Z,10Z,13Z,16Z,19Z)/PGD1); PA(22:6(4Z,7Z,10Z,13Z,16Z,19Z)/PGD2); PA(22:6(4Z,7Z,10Z,13Z,16Z,19Z)/PGE1); PA(22:6(4Z,7Z,10Z,13Z,16Z,19Z)/PGE2); PA(22:6(4Z,7Z,10Z,13Z,16Z,19Z)/PGF1alpha); PA(22:6(4Z,7Z,10Z,13Z,16Z,19Z)/PGF2alpha); PA(22:6(4Z,7Z,10Z,13Z,16Z,19Z)/PGJ2); PA(22:6(4Z,7Z,10Z,13Z,16Z,19Z)/TXB2); PA(22:6(4Z,7Z,11E,13Z,15E,19Z)-2OH(10S,17)/10:0); PA(22:6(4Z,7Z,11E,13Z,15E,19Z)-2OH(10S,17)/12:0); PA(22:6(4Z,7Z,11E,13Z,15E,19Z)-2OH(10S,17)/13:0); PA(22:6(4Z,7Z,11E,13Z,15E,19Z)-2OH(10S,17)/14:0); PA(22:6(4Z,7Z,11E,13Z,15E,19Z)-2OH(10S,17)/14:1(9Z)); PA(22:6(4Z,7Z,11E,13Z,15E,19Z)-2OH(10S,17)/15:0); PA(22:6(4Z,7Z,11E,13Z,15E,19Z)-2OH(10S,17)/16:0); PA(22:6(4Z,7Z,11E,13Z,15E,19Z)-2OH(10S,17)/16:1(9Z)); PA(22:6(4Z,7Z,11E,13Z,15E,19Z)-2OH(10S,17)/17:0); PA(22:6(4Z,7Z,11E,13Z,15E,19Z)-2OH(10S,17)/18:0); PA(22:6(4Z,7Z,11E,13Z,15E,19Z)-2OH(10S,17)/18:1(11Z)); PA(22:6(4Z,7Z,11E,13Z,15E,19Z)-2OH(10S,17)/18:1(9Z)); PA(22:6(4Z,7Z,11E,13Z,15E,19Z)-2OH(10S,17)/18:2(9Z,11Z)); PA(22:6(4Z,7Z,11E,13Z,15E,19Z)-2OH(10S,17)/18:2(9Z,12Z)); PA(22:6(4Z,7Z,11E,13Z,15E,19Z)-2OH(10S,17)/18:3(6Z,9Z,12Z)); PA(22:6(4Z,7Z,11E,13Z,15E,19Z)-2OH(10S,17)/18:3(9Z,12Z,15Z)); PA(22:6(4Z,7Z,11E,13Z,15E,19Z)-2OH(10S,17)/18:4(6Z,9Z,12Z,15Z)); PA(22:6(4Z,7Z,11E,13Z,15E,19Z)-2OH(10S,17)/19:0); PA(22:6(4Z,7Z,11E,13Z,15E,19Z)-2OH(10S,17)/19:2(10Z,13Z)); PA(22:6(4Z,7Z,11E,13Z,15E,19Z)-2OH(10S,17)/20:0); PA(22:6(4Z,7Z,11E,13Z,15E,19Z)-2OH(10S,17)/20:1(11Z)); PA(22:6(4Z,7Z,11E,13Z,15E,19Z)-2OH(10S,17)/20:2(11Z,14Z)); PA(22:6(4Z,7Z,11E,13Z,15E,19Z)-2OH(10S,17)/20:3(5Z,8Z,11Z)); PA(22:6(4Z,7Z,11E,13Z,15E,19Z)-2OH(10S,17)/20:3(8Z,11Z,14Z)); PA(22:6(4Z,7Z,11E,13Z,15E,19Z)-2OH(10S,17)/20:4(5Z,8Z,11Z,14Z)); PA(22:6(4Z,7Z,11E,13Z,15E,19Z)-2OH(10S,17)/20:4(8Z,11Z,14Z,17Z)); PA(22:6(4Z,7Z,11E,13Z,15E,19Z)-2OH(10S,17)/20:5(5Z,8Z,11Z,14Z,17Z)); PA(22:6(4Z,7Z,11E,13Z,15E,19Z)-2OH(10S,17)/21:0); PA(22:6(4Z,7Z,11E,13Z,15E,19Z)-2OH(10S,17)/22:0); PA(22:6(4Z,7Z,11E,13Z,15E,19Z)-2OH(10S,17)/22:1(13Z)); PA(22:6(4Z,7Z,11E,13Z,15E,19Z)-2OH(10S,17)/22:2(13Z,16Z)); PA(22:6(4Z,7Z,11E,13Z,15E,19Z)-2OH(10S,17)/22:4(7Z,10Z,13Z,16Z)); PA(22:6(4Z,7Z,11E,13Z,15E,19Z)-2OH(10S,17)/22:5(4Z,7Z,10Z,13Z,16Z)); PA(22:6(4Z,7Z,11E,13Z,15E,19Z)-2OH(10S,17)/22:5(7Z,10Z,13Z,16Z,19Z)); PA(22:6(4Z,7Z,11E,13Z,15E,19Z)-2OH(10S,17)/22:6(4Z,7Z,10Z,13Z,16Z,19Z)); PA(22:6(4Z,7Z,11E,13Z,15E,19Z)-2OH(10S,17)/24:0); PA(22:6(4Z,7Z,11E,13Z,15E,19Z)-2OH(10S,17)/24:1(15Z)); PA(22:6(4Z,7Z,11E,13Z,15E,19Z)-2OH(10S,17)/2:0); PA(22:6(4Z,7Z,11E,13Z,15E,19Z)-2OH(10S,17)/8:0); PA(22:6(4Z,7Z,11E,13Z,15E,19Z)-2OH(10S,17)/a-13:0); PA(22:6(4Z,7Z,11E,13Z,15E,19Z)-2OH(10S,17)/a-15:0); PA(22:6(4Z,7Z,11E,13Z,15E,19Z)-2OH(10S,17)/a-17:0); PA(22:6(4Z,7Z,11E,13Z,15E,19Z)-2OH(10S,17)/a-21:0); PA(22:6(4Z,7Z,11E,13Z,15E,19Z)-2OH(10S,17)/a-25:0); PA(22:6(4Z,7Z,11E,13Z,15E,19Z)-2OH(10S,17)/i-12:0); PA(22:6(4Z,7Z,11E,13Z,15E,19Z)-2OH(10S,17)/i-13:0); PA(22:6(4Z,7Z,11E,13Z,15E,19Z)-2OH(10S,17)/i-14:0); PA(22:6(4Z,7Z,11E,13Z,15E,19Z)-2OH(10S,17)/i-15:0); PA(22:6(4Z,7Z,11E,13Z,15E,19Z)-2OH(10S,17)/i-16:0); PA(22:6(4Z,7Z,11E,13Z,15E,19Z)-2OH(10S,17)/i-17:0); PA(22:6(4Z,7Z,11E,13Z,15E,19Z)-2OH(10S,17)/i-18:0); PA(22:6(4Z,7Z,11E,13Z,15E,19Z)-2OH(10S,17)/i-19:0); PA(22:6(4Z,7Z,11E,13Z,15E,19Z)-2OH(10S,17)/i-20:0); PA(22:6(4Z,7Z,11E,13Z,15E,19Z)-2OH(10S,17)/i-21:0); PA(22:6(4Z,7Z,11E,13Z,15E,19Z)-2OH(10S,17)/i-22:0); PA(22:6(4Z,7Z,11E,13Z,15E,19Z)-2OH(10S,17)/i-24:0); PA(22:6(4Z,7Z,11E,13Z,15E,19Z)-2OH(10S,17)/P-16:0); PA(22:6(4Z,8Z,10Z,13Z,16Z,19Z)-OH(7)/10:0); PA(22:6(4Z,8Z,10Z,13Z,16Z,19Z)-OH(7)/12:0); PA(22:6(4Z,8Z,10Z,13Z,16Z,19Z)-OH(7)/13:0); PA(22:6(4Z,8Z,10Z,13Z,16Z,19Z)-OH(7)/14:0); PA(22:6(4Z,8Z,10Z,13Z,16Z,19Z)-OH(7)/14:1(9Z)); PA(22:6(4Z,8Z,10Z,13Z,16Z,19Z)-OH(7)/15:0); PA(22:6(4Z,8Z,10Z,13Z,16Z,19Z)-OH(7)/16:0); PA(22:6(4Z,8Z,10Z,13Z,16Z,19Z)-OH(7)/16:1(9Z)); PA(22:6(4Z,8Z,10Z,13Z,16Z,19Z)-OH(7)/17:0); PA(22:6(4Z,8Z,10Z,13Z,16Z,19Z)-OH(7)/18:0); PA(22:6(4Z,8Z,10Z,13Z,16Z,19Z)-OH(7)/18:1(11Z)); PA(22:6(4Z,8Z,10Z,13Z,16Z,19Z)-OH(7)/18:1(9Z)); PA(22:6(4Z,8Z,10Z,13Z,16Z,19Z)-OH(7)/18:2(9Z,11Z)); PA(22:6(4Z,8Z,10Z,13Z,16Z,19Z)-OH(7)/18:2(9Z,12Z)); PA(22:6(4Z,8Z,10Z,13Z,16Z,19Z)-OH(7)/18:3(6Z,9Z,12Z)); PA(22:6(4Z,8Z,10Z,13Z,16Z,19Z)-OH(7)/18:3(9Z,12Z,15Z)); PA(22:6(4Z,8Z,10Z,13Z,16Z,19Z)-OH(7)/18:4(6Z,9Z,12Z,15Z)); PA(22:6(4Z,8Z,10Z,13Z,16Z,19Z)-OH(7)/19:0); PA(22:6(4Z,8Z,10Z,13Z,16Z,19Z)-OH(7)/19:2(10Z,13Z)); PA(22:6(4Z,8Z,10Z,13Z,16Z,19Z)-OH(7)/20:0); PA(22:6(4Z,8Z,10Z,13Z,16Z,19Z)-OH(7)/20:1(11Z)); PA(22:6(4Z,8Z,10Z,13Z,16Z,19Z)-OH(7)/20:2(11Z,14Z)); PA(22:6(4Z,8Z,10Z,13Z,16Z,19Z)-OH(7)/20:3(5Z,8Z,11Z)); PA(22:6(4Z,8Z,10Z,13Z,16Z,19Z)-OH(7)/20:3(8Z,11Z,14Z)); PA(22:6(4Z,8Z,10Z,13Z,16Z,19Z)-OH(7)/20:4(5Z,8Z,11Z,14Z)); PA(22:6(4Z,8Z,10Z,13Z,16Z,19Z)-OH(7)/20:4(8Z,11Z,14Z,17Z)); PA(22:6(4Z,8Z,10Z,13Z,16Z,19Z)-OH(7)/20:5(5Z,8Z,11Z,14Z,17Z)); PA(22:6(4Z,8Z,10Z,13Z,16Z,19Z)-OH(7)/21:0); PA(22:6(4Z,8Z,10Z,13Z,16Z,19Z)-OH(7)/22:0); PA(22:6(4Z,8Z,10Z,13Z,16Z,19Z)-OH(7)/22:1(13Z)); PA(22:6(4Z,8Z,10Z,13Z,16Z,19Z)-OH(7)/22:2(13Z,16Z)); PA(22:6(4Z,8Z,10Z,13Z,16Z,19Z)-OH(7)/22:4(7Z,10Z,13Z,16Z)); PA(22:6(4Z,8Z,10Z,13Z,16Z,19Z)-OH(7)/22:5(4Z,7Z,10Z,13Z,16Z)); PA(22:6(4Z,8Z,10Z,13Z,16Z,19Z)-OH(7)/22:5(7Z,10Z,13Z,16Z,19Z)); PA(22:6(4Z,8Z,10Z,13Z,16Z,19Z)-OH(7)/22:6(4Z,7Z,10Z,13Z,16Z,19Z)); PA(22:6(4Z,8Z,10Z,13Z,16Z,19Z)-OH(7)/24:0); PA(22:6(4Z,8Z,10Z,13Z,16Z,19Z)-OH(7)/24:1(15Z)); PA(22:6(4Z,8Z,10Z,13Z,16Z,19Z)-OH(7)/2:0); PA(22:6(4Z,8Z,10Z,13Z,16Z,19Z)-OH(7)/8:0); PA(22:6(4Z,8Z,10Z,13Z,16Z,19Z)-OH(7)/a-13:0); PA(22:6(4Z,8Z,10Z,13Z,16Z,19Z)-OH(7)/a-15:0); PA(22:6(4Z,8Z,10Z,13Z,16Z,19Z)-OH(7)/a-17:0); PA(22:6(4Z,8Z,10Z,13Z,16Z,19Z)-OH(7)/a-21:0); PA(22:6(4Z,8Z,10Z,13Z,16Z,19Z)-OH(7)/a-25:0); PA(22:6(4Z,8Z,10Z,13Z,16Z,19Z)-OH(7)/i-12:0); PA(22:6(4Z,8Z,10Z,13Z,16Z,19Z)-OH(7)/i-13:0); PA(22:6(4Z,8Z,10Z,13Z,16Z,19Z)-OH(7)/i-14:0); PA(22:6(4Z,8Z,10Z,13Z,16Z,19Z)-OH(7)/i-15:0); PA(22:6(4Z,8Z,10Z,13Z,16Z,19Z)-OH(7)/i-16:0); PA(22:6(4Z,8Z,10Z,13Z,16Z,19Z)-OH(7)/i-17:0); PA(22:6(4Z,8Z,10Z,13Z,16Z,19Z)-OH(7)/i-18:0); PA(22:6(4Z,8Z,10Z,13Z,16Z,19Z)-OH(7)/i-19:0); PA(22:6(4Z,8Z,10Z,13Z,16Z,19Z)-OH(7)/i-20:0); PA(22:6(4Z,8Z,10Z,13Z,16Z,19Z)-OH(7)/i-21:0); PA(22:6(4Z,8Z,10Z,13Z,16Z,19Z)-OH(7)/i-22:0); PA(22:6(4Z,8Z,10Z,13Z,16Z,19Z)-OH(7)/i-24:0); PA(22:6(4Z,8Z,10Z,13Z,16Z,19Z)-OH(7)/P-16:0); PA(22:6(5Z,7Z,10Z,13Z,16Z,19Z)-OH(4)/10:0); PA(22:6(5Z,7Z,10Z,13Z,16Z,19Z)-OH(4)/12:0); PA(22:6(5Z,7Z,10Z,13Z,16Z,19Z)-OH(4)/13:0); PA(22:6(5Z,7Z,10Z,13Z,16Z,19Z)-OH(4)/14:0); PA(22:6(5Z,7Z,10Z,13Z,16Z,19Z)-OH(4)/14:1(9Z)); PA(22:6(5Z,7Z,10Z,13Z,16Z,19Z)-OH(4)/15:0); PA(22:6(5Z,7Z,10Z,13Z,16Z,19Z)-OH(4)/16:0); PA(22:6(5Z,7Z,10Z,13Z,16Z,19Z)-OH(4)/16:1(9Z)); PA(22:6(5Z,7Z,10Z,13Z,16Z,19Z)-OH(4)/17:0); PA(22:6(5Z,7Z,10Z,13Z,16Z,19Z)-OH(4)/18:0); PA(22:6(5Z,7Z,10Z,13Z,16Z,19Z)-OH(4)/18:1(11Z)); PA(22:6(5Z,7Z,10Z,13Z,16Z,19Z)-OH(4)/18:1(9Z)); PA(22:6(5Z,7Z,10Z,13Z,16Z,19Z)-OH(4)/18:2(9Z,11Z)); PA(22:6(5Z,7Z,10Z,13Z,16Z,19Z)-OH(4)/18:2(9Z,12Z)); PA(22:6(5Z,7Z,10Z,13Z,16Z,19Z)-OH(4)/18:3(6Z,9Z,12Z)); PA(22:6(5Z,7Z,10Z,13Z,16Z,19Z)-OH(4)/18:3(9Z,12Z,15Z)); PA(22:6(5Z,7Z,10Z,13Z,16Z,19Z)-OH(4)/18:4(6Z,9Z,12Z,15Z)); PA(22:6(5Z,7Z,10Z,13Z,16Z,19Z)-OH(4)/19:0); PA(22:6(5Z,7Z,10Z,13Z,16Z,19Z)-OH(4)/19:2(10Z,13Z)); PA(22:6(5Z,7Z,10Z,13Z,16Z,19Z)-OH(4)/20:0); PA(22:6(5Z,7Z,10Z,13Z,16Z,19Z)-OH(4)/20:1(11Z)); PA(22:6(5Z,7Z,10Z,13Z,16Z,19Z)-OH(4)/20:2(11Z,14Z)); PA(22:6(5Z,7Z,10Z,13Z,16Z,19Z)-OH(4)/20:3(5Z,8Z,11Z)); PA(22:6(5Z,7Z,10Z,13Z,16Z,19Z)-OH(4)/20:3(8Z,11Z,14Z)); PA(22:6(5Z,7Z,10Z,13Z,16Z,19Z)-OH(4)/20:4(5Z,8Z,11Z,14Z)); PA(22:6(5Z,7Z,10Z,13Z,16Z,19Z)-OH(4)/20:4(8Z,11Z,14Z,17Z)); PA(22:6(5Z,7Z,10Z,13Z,16Z,19Z)-OH(4)/20:5(5Z,8Z,11Z,14Z,17Z)); PA(22:6(5Z,7Z,10Z,13Z,16Z,19Z)-OH(4)/21:0); PA(22:6(5Z,7Z,10Z,13Z,16Z,19Z)-OH(4)/22:0); PA(22:6(5Z,7Z,10Z,13Z,16Z,19Z)-OH(4)/22:1(13Z)); PA(22:6(5Z,7Z,10Z,13Z,16Z,19Z)-OH(4)/22:2(13Z,16Z)); PA(22:6(5Z,7Z,10Z,13Z,16Z,19Z)-OH(4)/22:4(7Z,10Z,13Z,16Z)); PA(22:6(5Z,7Z,10Z,13Z,16Z,19Z)-OH(4)/22:5(4Z,7Z,10Z,13Z,16Z)); PA(22:6(5Z,7Z,10Z,13Z,16Z,19Z)-OH(4)/22:5(7Z,10Z,13Z,16Z,19Z)); PA(22:6(5Z,7Z,10Z,13Z,16Z,19Z)-OH(4)/22:6(4Z,7Z,10Z,13Z,16Z,19Z)); PA(22:6(5Z,7Z,10Z,13Z,16Z,19Z)-OH(4)/24:0); PA(22:6(5Z,7Z,10Z,13Z,16Z,19Z)-OH(4)/24:1(15Z)); PA(22:6(5Z,7Z,10Z,13Z,16Z,19Z)-OH(4)/8:0); PA(22:6(5Z,7Z,10Z,13Z,16Z,19Z)-OH(4)/a-13:0); PA(22:6(5Z,7Z,10Z,13Z,16Z,19Z)-OH(4)/a-15:0); PA(22:6(5Z,7Z,10Z,13Z,16Z,19Z)-OH(4)/a-17:0); PA(22:6(5Z,7Z,10Z,13Z,16Z,19Z)-OH(4)/a-21:0); PA(22:6(5Z,7Z,10Z,13Z,16Z,19Z)-OH(4)/a-25:0); PA(22:6(5Z,7Z,10Z,13Z,16Z,19Z)-OH(4)/i-12:0); PA(22:6(5Z,7Z,10Z,13Z,16Z,19Z)-OH(4)/i-13:0); PA(22:6(5Z,7Z,10Z,13Z,16Z,19Z)-OH(4)/i-14:0); PA(22:6(5Z,7Z,10Z,13Z,16Z,19Z)-OH(4)/i-15:0); PA(22:6(5Z,7Z,10Z,13Z,16Z,19Z)-OH(4)/i-16:0); PA(22:6(5Z,7Z,10Z,13Z,16Z,19Z)-OH(4)/i-17:0); PA(22:6(5Z,7Z,10Z,13Z,16Z,19Z)-OH(4)/i-18:0); PA(22:6(5Z,7Z,10Z,13Z,16Z,19Z)-OH(4)/i-19:0); PA(22:6(5Z,7Z,10Z,13Z,16Z,19Z)-OH(4)/i-20:0); PA(22:6(5Z,7Z,10Z,13Z,16Z,19Z)-OH(4)/i-21:0); PA(22:6(5Z,7Z,10Z,13Z,16Z,19Z)-OH(4)/i-22:0); PA(22:6(5Z,7Z,10Z,13Z,16Z,19Z)-OH(4)/i-24:0); PA(22:6(5Z,7Z,10Z,13Z,16Z,19Z)-OH(4)/P-16:0); PA(22:6(5Z,8E,10Z,13Z,15E,19Z)-2OH(7S, 17S)/10:0); PA(22:6(5Z,8E,10Z,13Z,15E,19Z)-2OH(7S, 17S)/12:0); PA(22:6(5Z,8E,10Z,13Z,15E,19Z)-2OH(7S, 17S)/13:0); PA(22:6(5Z,8E,10Z,13Z,15E,19Z)-2OH(7S, 17S)/14:0); PA(22:6(5Z,8E,10Z,13Z,15E,19Z)-2OH(7S, 17S)/14:1(9Z)); PA(22:6(5Z,8E,10Z,13Z,15E,19Z)-2OH(7S, 17S)/15:0); PA(22:6(5Z,8E,10Z,13Z,15E,19Z)-2OH(7S, 17S)/16:0); PA(22:6(5Z,8E,10Z,13Z,15E,19Z)-2OH(7S, 17S)/16:1(9Z)); PA(22:6(5Z,8E,10Z,13Z,15E,19Z)-2OH(7S, 17S)/17:0); PA(22:6(5Z,8E,10Z,13Z,15E,19Z)-2OH(7S, 17S)/18:0); PA(22:6(5Z,8E,10Z,13Z,15E,19Z)-2OH(7S, 17S)/18:1(11Z)); PA(22:6(5Z,8E,10Z,13Z,15E,19Z)-2OH(7S, 17S)/18:1(9Z)); PA(22:6(5Z,8E,10Z,13Z,15E,19Z)-2OH(7S, 17S)/18:2(9Z,11Z)); PA(22:6(5Z,8E,10Z,13Z,15E,19Z)-2OH(7S, 17S)/18:2(9Z,12Z)); PA(22:6(5Z,8E,10Z,13Z,15E,19Z)-2OH(7S, 17S)/18:3(6Z,9Z,12Z)); PA(22:6(5Z,8E,10Z,13Z,15E,19Z)-2OH(7S, 17S)/18:3(9Z,12Z,15Z)); PA(22:6(5Z,8E,10Z,13Z,15E,19Z)-2OH(7S, 17S)/18:4(6Z,9Z,12Z,15Z)); PA(22:6(5Z,8E,10Z,13Z,15E,19Z)-2OH(7S, 17S)/19:0); PA(22:6(5Z,8E,10Z,13Z,15E,19Z)-2OH(7S, 17S)/19:2(10Z,13Z)); PA(22:6(5Z,8E,10Z,13Z,15E,19Z)-2OH(7S, 17S)/20:0); PA(22:6(5Z,8E,10Z,13Z,15E,19Z)-2OH(7S, 17S)/20:1(11Z)); PA(22:6(5Z,8E,10Z,13Z,15E,19Z)-2OH(7S, 17S)/20:2(11Z,14Z)); PA(22:6(5Z,8E,10Z,13Z,15E,19Z)-2OH(7S, 17S)/20:3(5Z,8Z,11Z)); PA(22:6(5Z,8E,10Z,13Z,15E,19Z)-2OH(7S, 17S)/20:3(8Z,11Z,14Z)); PA(22:6(5Z,8E,10Z,13Z,15E,19Z)-2OH(7S, 17S)/20:4(5Z,8Z,11Z,14Z)); PA(22:6(5Z,8E,10Z,13Z,15E,19Z)-2OH(7S, 17S)/20:4(8Z,11Z,14Z,17Z)); PA(22:6(5Z,8E,10Z,13Z,15E,19Z)-2OH(7S, 17S)/20:5(5Z,8Z,11Z,14Z,17Z)); PA(22:6(5Z,8E,10Z,13Z,15E,19Z)-2OH(7S, 17S)/21:0); PA(22:6(5Z,8E,10Z,13Z,15E,19Z)-2OH(7S, 17S)/22:0); PA(22:6(5Z,8E,10Z,13Z,15E,19Z)-2OH(7S, 17S)/22:1(13Z)); PA(22:6(5Z,8E,10Z,13Z,15E,19Z)-2OH(7S, 17S)/22:2(13Z,16Z)); PA(22:6(5Z,8E,10Z,13Z,15E,19Z)-2OH(7S, 17S)/22:4(7Z,10Z,13Z,16Z)); PA(22:6(5Z,8E,10Z,13Z,15E,19Z)-2OH(7S, 17S)/22:5(4Z,7Z,10Z,13Z,16Z)); PA(22:6(5Z,8E,10Z,13Z,15E,19Z)-2OH(7S, 17S)/22:5(7Z,10Z,13Z,16Z,19Z)); PA(22:6(5Z,8E,10Z,13Z,15E,19Z)-2OH(7S, 17S)/22:6(4Z,7Z,10Z,13Z,16Z,19Z)); PA(22:6(5Z,8E,10Z,13Z,15E,19Z)-2OH(7S, 17S)/24:0); PA(22:6(5Z,8E,10Z,13Z,15E,19Z)-2OH(7S, 17S)/24:1(15Z)); PA(22:6(5Z,8E,10Z,13Z,15E,19Z)-2OH(7S, 17S)/2:0); PA(22:6(5Z,8E,10Z,13Z,15E,19Z)-2OH(7S, 17S)/8:0); PA(22:6(5Z,8E,10Z,13Z,15E,19Z)-2OH(7S, 17S)/a-13:0); PA(22:6(5Z,8E,10Z,13Z,15E,19Z)-2OH(7S, 17S)/a-15:0); PA(22:6(5Z,8E,10Z,13Z,15E,19Z)-2OH(7S, 17S)/a-17:0); PA(22:6(5Z,8E,10Z,13Z,15E,19Z)-2OH(7S, 17S)/a-21:0); PA(22:6(5Z,8E,10Z,13Z,15E,19Z)-2OH(7S, 17S)/a-25:0); PA(22:6(5Z,8E,10Z,13Z,15E,19Z)-2OH(7S, 17S)/i-12:0); PA(22:6(5Z,8E,10Z,13Z,15E,19Z)-2OH(7S, 17S)/i-13:0); PA(22:6(5Z,8E,10Z,13Z,15E,19Z)-2OH(7S, 17S)/i-14:0); PA(22:6(5Z,8E,10Z,13Z,15E,19Z)-2OH(7S, 17S)/i-15:0); PA(22:6(5Z,8E,10Z,13Z,15E,19Z)-2OH(7S, 17S)/i-16:0); PA(22:6(5Z,8E,10Z,13Z,15E,19Z)-2OH(7S, 17S)/i-17:0); PA(22:6(5Z,8E,10Z,13Z,15E,19Z)-2OH(7S, 17S)/i-18:0); PA(22:6(5Z,8E,10Z,13Z,15E,19Z)-2OH(7S, 17S)/i-19:0); PA(22:6(5Z,8E,10Z,13Z,15E,19Z)-2OH(7S, 17S)/i-20:0); PA(22:6(5Z,8E,10Z,13Z,15E,19Z)-2OH(7S, 17S)/i-21:0); PA(22:6(5Z,8E,10Z,13Z,15E,19Z)-2OH(7S, 17S)/i-22:0); PA(22:6(5Z,8E,10Z,13Z,15E,19Z)-2OH(7S, 17S)/i-24:0); PA(22:6(5Z,8E,10Z,13Z,15E,19Z)-2OH(7S, 17S)/P-16:0); PA(24:0/14:0); PA(24:0/14:1(9Z)); PA(24:0/15:0); PA(24:0/16:0); PA(24:0/16:1(9Z)); PA(24:0/18:0); PA(24:0/18:1(11Z)); PA(24:0/18:1(12Z)-2OH(9,10)); PA(24:0/18:1(12Z)-O(9S,10R)); PA(24:0/18:1(9Z)); PA(24:0/18:1(9Z)-O(12,13)); PA(24:0/18:2(10E,12Z)+=O(9)); PA(24:0/18:2(9Z,11E)+=O(13)); PA(24:0/18:2(9Z,12Z)); PA(24:0/18:3(10,12,15)-OH(9)); PA(24:0/18:3(6Z,9Z,12Z)); PA(24:0/18:3(9,11,15)-OH(13)); PA(24:0/18:3(9Z,12Z,15Z)); PA(24:0/18:4(6Z,9Z,12Z,15Z)); PA(24:0/20:0); PA(24:0/20:1(11Z)); PA(24:0/20:2(11Z,14Z)); PA(24:0/20:3(5Z,11Z,14Z)-O(8,9)); PA(24:0/20:3(5Z,8Z,11Z)); PA(24:0/20:3(5Z,8Z,11Z)-O(14R,15S)); PA(24:0/20:3(5Z,8Z,14Z)-O(11S,12R)); PA(24:0/20:3(6,8,11)-OH(5)); PA(24:0/20:3(8Z,11Z,14Z)); PA(24:0/20:3(8Z,11Z,14Z)-2OH(5,6)); PA(24:0/20:3(8Z,11Z,14Z)-O(5,6)); PA(24:0/20:4(5E,8Z,12Z,14Z)-OH(11R)); PA(24:0/20:4(5Z,7E,11Z,14Z)-OH(9)); PA(24:0/20:4(5Z,8Z,10E,14Z)-OH(12S)); PA(24:0/20:4(5Z,8Z,11Z,13E)+=O(15)); PA(24:0/20:4(5Z,8Z,11Z,13E)-OH(15S)); PA(24:0/20:4(5Z,8Z,11Z,14Z)); PA(24:0/20:4(5Z,8Z,11Z,14Z)-OH(16R)); PA(24:0/20:4(5Z,8Z,11Z,14Z)-OH(17)); PA(24:0/20:4(5Z,8Z,11Z,14Z)-OH(18R)); PA(24:0/20:4(5Z,8Z,11Z,14Z)-OH(19S)); PA(24:0/20:4(5Z,8Z,11Z,14Z)-OH(20)); PA(24:0/20:4(6E,8Z,11Z,13E)-2OH(5S,15S)); PA(24:0/20:4(6E,8Z,11Z,14Z)+=O(5)); PA(24:0/20:4(6E,8Z,11Z,14Z)-OH(5S)); PA(24:0/20:4(6Z,8E,10E,14Z)-2OH(5S,12R)); PA(24:0/20:4(7E,9E,11Z,13E)-3OH(5S,6R,15S)); PA(24:0/20:4(8Z,11Z,14Z,17Z)); PA(24:0/20:4(8Z,11Z,14Z,17Z)-2OH(5S,6R)); PA(24:0/20:5(5Z,8Z,10E,14Z,17Z)-OH(12)); PA(24:0/20:5(5Z,8Z,11Z,14Z,16E)-OH(18)); PA(24:0/20:5(5Z,8Z,11Z,14Z,16E)-OH(18R)); PA(24:0/20:5(5Z,8Z,11Z,14Z,17Z)); PA(24:0/20:5(6E,8Z,11Z,14Z,17Z)-OH(5)); PA(24:0/20:5(7Z,9Z,11E,13E,17Z)-3OH(5,6,15)); PA(24:0/22:0); PA(24:0/22:1(13Z)); PA(24:0/22:2(13Z,16Z)); PA(24:0/22:4(7Z,10Z,13Z,16Z)); PA(24:0/22:5(4Z,7Z,10Z,13Z,16Z)); PA(24:0/22:5(4Z,7Z,10Z,13Z,19Z)-O(16,17)); PA(24:0/22:5(7Z,10Z,13Z,16Z,19Z)); PA(24:0/22:6(4Z,7Z,10Z,12E,16Z,19Z)-OH(14)); PA(24:0/22:6(4Z,7Z,10Z,13E,15E,19Z)-OH(17)); PA(24:0/22:6(4Z,7Z,10Z,13Z,16Z,19Z)); PA(24:0/22:6(4Z,7Z,11E,13Z,15E,19Z)-2OH(10S,17)); PA(24:0/22:6(4Z,8Z,10Z,13Z,16Z,19Z)-OH(7)); PA(24:0/22:6(5Z,7Z,10Z,13Z,16Z,19Z)-OH(4)); PA(24:0/22:6(5Z,8E,10Z,13Z,15E,19Z)-2OH(7S, 17S)); PA(24:0/24:0); PA(24:0/24:1(15Z)); PA(24:0/5-iso PGF2VI); PA(24:0/6 keto-PGF1alpha); PA(24:0/LTE4); PA(24:0/PGD1); PA(24:0/PGD2); PA(24:0/PGE1); PA(24:0/PGE2); PA(24:0/PGF1alpha); PA(24:0/PGF2alpha); PA(24:0/PGJ2); PA(24:0/TXB2); PA(24:1(15Z)/14:0); PA(24:1(15Z)/14:1(9Z)); PA(24:1(15Z)/15:0); PA(24:1(15Z)/16:0); PA(24:1(15Z)/16:1(9Z)); PA(24:1(15Z)/18:0); PA(24:1(15Z)/18:1(11Z)); PA(24:1(15Z)/18:1(12Z)-2OH(9,10)); PA(24:1(15Z)/18:1(12Z)-O(9S,10R)); PA(24:1(15Z)/18:1(9Z)); PA(24:1(15Z)/18:1(9Z)-O(12,13)); PA(24:1(15Z)/18:2(10E,12Z)+=O(9)); PA(24:1(15Z)/18:2(9Z,11E)+=O(13)); PA(24:1(15Z)/18:2(9Z,12Z)); PA(24:1(15Z)/18:3(10,12,15)-OH(9)); PA(24:1(15Z)/18:3(6Z,9Z,12Z)); PA(24:1(15Z)/18:3(9,11,15)-OH(13)); PA(24:1(15Z)/18:3(9Z,12Z,15Z)); PA(24:1(15Z)/18:4(6Z,9Z,12Z,15Z)); PA(24:1(15Z)/20:0); PA(24:1(15Z)/20:1(11Z)); PA(24:1(15Z)/20:2(11Z,14Z)); PA(24:1(15Z)/20:3(5Z,11Z,14Z)-O(8,9)); PA(24:1(15Z)/20:3(5Z,8Z,11Z)); PA(24:1(15Z)/20:3(5Z,8Z,11Z)-O(14R,15S)); PA(24:1(15Z)/20:3(5Z,8Z,14Z)-O(11S,12R)); PA(24:1(15Z)/20:3(6,8,11)-OH(5)); PA(24:1(15Z)/20:3(8Z,11Z,14Z)); PA(24:1(15Z)/20:3(8Z,11Z,14Z)-2OH(5,6)); PA(24:1(15Z)/20:3(8Z,11Z,14Z)-O(5,6)); PA(24:1(15Z)/20:4(5E,8Z,12Z,14Z)-OH(11R)); PA(24:1(15Z)/20:4(5Z,7E,11Z,14Z)-OH(9)); PA(24:1(15Z)/20:4(5Z,8Z,10E,14Z)-OH(12S)); PA(24:1(15Z)/20:4(5Z,8Z,11Z,13E)+=O(15)); PA(24:1(15Z)/20:4(5Z,8Z,11Z,13E)-OH(15S)); PA(24:1(15Z)/20:4(5Z,8Z,11Z,14Z)); PA(24:1(15Z)/20:4(5Z,8Z,11Z,14Z)-OH(16R)); PA(24:1(15Z)/20:4(5Z,8Z,11Z,14Z)-OH(17)); PA(24:1(15Z)/20:4(5Z,8Z,11Z,14Z)-OH(18R)); PA(24:1(15Z)/20:4(5Z,8Z,11Z,14Z)-OH(19S)); PA(24:1(15Z)/20:4(5Z,8Z,11Z,14Z)-OH(20)); PA(24:1(15Z)/20:4(6E,8Z,11Z,13E)-2OH(5S,15S)); PA(24:1(15Z)/20:4(6E,8Z,11Z,14Z)+=O(5)); PA(24:1(15Z)/20:4(6E,8Z,11Z,14Z)-OH(5S)); PA(24:1(15Z)/20:4(6Z,8E,10E,14Z)-2OH(5S,12R)); PA(24:1(15Z)/20:4(7E,9E,11Z,13E)-3OH(5S,6R,15S)); PA(24:1(15Z)/20:4(8Z,11Z,14Z,17Z)); PA(24:1(15Z)/20:4(8Z,11Z,14Z,17Z)-2OH(5S,6R)); PA(24:1(15Z)/20:5(5Z,8Z,10E,14Z,17Z)-OH(12)); PA(24:1(15Z)/20:5(5Z,8Z,11Z,14Z,16E)-OH(18)); PA(24:1(15Z)/20:5(5Z,8Z,11Z,14Z,16E)-OH(18R)); PA(24:1(15Z)/20:5(5Z,8Z,11Z,14Z,17Z)); PA(24:1(15Z)/20:5(6E,8Z,11Z,14Z,17Z)-OH(5)); PA(24:1(15Z)/20:5(7Z,9Z,11E,13E,17Z)-3OH(5,6,15)); PA(24:1(15Z)/22:0); PA(24:1(15Z)/22:1(13Z)); PA(24:1(15Z)/22:2(13Z,16Z)); PA(24:1(15Z)/22:4(7Z,10Z,13Z,16Z)); PA(24:1(15Z)/22:5(4Z,7Z,10Z,13Z,16Z)); PA(24:1(15Z)/22:5(4Z,7Z,10Z,13Z,19Z)-O(16,17)); PA(24:1(15Z)/22:5(7Z,10Z,13Z,16Z,19Z)); PA(24:1(15Z)/22:6(4Z,7Z,10Z,12E,16Z,19Z)-OH(14)); PA(24:1(15Z)/22:6(4Z,7Z,10Z,13E,15E,19Z)-OH(17)); PA(24:1(15Z)/22:6(4Z,7Z,10Z,13Z,16Z,19Z)); PA(24:1(15Z)/22:6(4Z,7Z,11E,13Z,15E,19Z)-2OH(10S,17)); PA(24:1(15Z)/22:6(4Z,8Z,10Z,13Z,16Z,19Z)-OH(7)); PA(24:1(15Z)/22:6(5Z,7Z,10Z,13Z,16Z,19Z)-OH(4)); PA(24:1(15Z)/22:6(5Z,8E,10Z,13Z,15E,19Z)-2OH(7S, 17S)); PA(24:1(15Z)/24:0); PA(24:1(15Z)/24:1(15Z)); PA(24:1(15Z)/5-iso PGF2VI); PA(24:1(15Z)/6 keto-PGF1alpha); PA(24:1(15Z)/LTE4); PA(24:1(15Z)/PGD1); PA(24:1(15Z)/PGD2); PA(24:1(15Z)/PGE1); PA(24:1(15Z)/PGE2); PA(24:1(15Z)/PGF1alpha); PA(24:1(15Z)/PGF2alpha); PA(24:1(15Z)/PGJ2); PA(24:1(15Z)/TXB2); PA(2:0/18:1(12Z)-2OH(9,10)); PA(2:0/18:1(12Z)-O(9S,10R)); PA(2:0/18:1(9Z)-O(12,13)); PA(2:0/18:2(10E,12Z)+=O(9)); PA(2:0/18:2(9Z,11E)+=O(13)); PA(2:0/18:3(10,12,15)-OH(9)); PA(2:0/18:3(9,11,15)-OH(13)); PA(2:0/20:3(5Z,11Z,14Z)-O(8,9)); PA(2:0/20:3(5Z,8Z,11Z)-O(14R,15S)); PA(2:0/20:3(5Z,8Z,14Z)-O(11S,12R)); PA(2:0/20:3(6,8,11)-OH(5)); PA(2:0/20:3(8Z,11Z,14Z)-2OH(5,6)); PA(2:0/20:3(8Z,11Z,14Z)-O(5,6)); PA(2:0/20:4(5E,8Z,12Z,14Z)-OH(11R)); PA(2:0/20:4(5Z,7E,11Z,14Z)-OH(9)); PA(2:0/20:4(5Z,8Z,10E,14Z)-OH(12S)); PA(2:0/20:4(5Z,8Z,11Z,13E)+=O(15)); PA(2:0/20:4(5Z,8Z,11Z,13E)-OH(15S)); PA(2:0/20:4(5Z,8Z,11Z,14Z)-OH(16R)); PA(2:0/20:4(5Z,8Z,11Z,14Z)-OH(17)); PA(2:0/20:4(5Z,8Z,11Z,14Z)-OH(18R)); PA(2:0/20:4(5Z,8Z,11Z,14Z)-OH(19S)); PA(2:0/20:4(5Z,8Z,11Z,14Z)-OH(20)); PA(2:0/20:4(6E,8Z,11Z,13E)-2OH(5S,15S)); PA(2:0/20:4(6E,8Z,11Z,14Z)+=O(5)); PA(2:0/20:4(6E,8Z,11Z,14Z)-OH(5S)); PA(2:0/20:4(6Z,8E,10E,14Z)-2OH(5S,12R)); PA(2:0/20:4(7E,9E,11Z,13E)-3OH(5S,6R,15S)); PA(2:0/20:5(5Z,8Z,10E,14Z,17Z)-OH(12)); PA(2:0/20:5(5Z,8Z,11Z,14Z,16E)-OH(18)); PA(2:0/20:5(5Z,8Z,11Z,14Z,16E)-OH(18R)); PA(2:0/20:5(6E,8Z,11Z,14Z,17Z)-OH(5)); PA(2:0/20:5(7Z,9Z,11E,13E,17Z)-3OH(5,6,15)); PA(2:0/22:5(4Z,7Z,10Z,13Z,19Z)-O(16,17)); PA(2:0/22:6(4Z,7Z,10Z,12E,16Z,19Z)-OH(14)); PA(2:0/22:6(4Z,7Z,10Z,13E,15E,19Z)-OH(17)); PA(2:0/22:6(4Z,7Z,11E,13Z,15E,19Z)-2OH(10S,17)); PA(2:0/22:6(4Z,8Z,10Z,13Z,16Z,19Z)-OH(7)); PA(2:0/22:6(5Z,7Z,10Z,13Z,16Z,19Z)-OH(4)); PA(2:0/22:6(5Z,8E,10Z,13Z,15E,19Z)-2OH(7S, 17S)); PA(2:0/5-iso PGF2VI); PA(2:0/6 keto-PGF1alpha); PA(2:0/LTE4); PA(2:0/PGD1); PA(2:0/PGD2); PA(2:0/PGE1); PA(2:0/PGE2); PA(2:0/PGF1alpha); PA(2:0/PGF2alpha); PA(2:0/PGJ2); PA(2:0/TXB2); PA(5-iso PGF2VI/10:0); PA(5-iso PGF2VI/12:0); PA(5-iso PGF2VI/13:0); PA(5-iso PGF2VI/14:0); PA(5-iso PGF2VI/14:1(9Z)); PA(5-iso PGF2VI/15:0); PA(5-iso PGF2VI/16:0); PA(5-iso PGF2VI/17:0); PA(5-iso PGF2VI/18:0); PA(5-iso PGF2VI/18:1(11Z)); PA(5-iso PGF2VI/18:1(9Z)); PA(5-iso PGF2VI/18:2(9Z,11Z))